EMBL GEMs Actinomyces meyeri W712: Tyrosine, Tryptophan, and Phenylalanine Metabolism
Organism: Actinomyces meyeri W712
13 reactions and 13 genes.
The model file names no subsystems; reactions are grouped by the subsystem or pathway that their identifiers have in BiGG, VMH, KEGG or MetaCyc, so a group may be only a fragment of its pathway.

- D-Erythrose 4-phosphate + H2O + Phosphoenolpyruvate → 2-Dehydro-3-deoxy-D-arabino-heptonate 7-phosphate + Phosphate in the cytosol. 3-deoxy-D-arabino-heptulosonate 7-phosphate synthetase (EC 2.5.1.54), encoded by WP_050694867.1.
- 2-Dehydro-3-deoxy-D-arabino-heptonate 7-phosphate → 3-Dehydroquinate + Phosphate in the cytosol. 3-dehydroquinate synthase (EC 4.2.3.4), encoded by WP_050694769.1.
- 3-Dehydroquinate → 3-Dehydroshikimate + H2O in the cytosol. 3-dehydroquinate dehydratase, irreversible (EC 4.2.1.10), encoded by WP_050695003.1.
- 3-Dehydroshikimate + H+ + NADPH ⇌ NADP+ + Shikimate in the cytosol. Shikimate dehydrogenase (EC 1.1.1.282), encoded by WP_050695755.1.
- ATP + Shikimate → ADP + H+ + Shikimate 5-phosphate in the cytosol. Shikimate kinase (EC 2.7.1.71), encoded by WP_050694770.1.
- Phosphoenolpyruvate + Shikimate 5-phosphate ⇌ 5-O-(1-Carboxyvinyl)-3-phosphoshikimate + Phosphate in the cytosol. 3-phosphoshikimate 1-carboxyvinyltransferase (EC 2.5.1.19), encoded by WP_050694737.1 or WP_050695067.1.
- 5-O-(1-Carboxyvinyl)-3-phosphoshikimate → Chorismate + Phosphate in the cytosol. Chorismate synthase (EC 4.2.3.5), encoded by WP_050694771.1.
- Chorismate → Prephenate in the cytosol. Chorismate mutase (EC 5.4.99.5), encoded by WP_050695794.1.
- NAD+ + Prephenate → 3-(4-Hydroxyphenyl)pyruvate + CO2 + NADH in the cytosol. Prephenate dehydrogenase (EC 1.3.1.12), encoded by WP_050694737.1 or WP_050695794.1.
- 2-Oxoglutarate + L-Tyrosine ⇌ 3-(4-Hydroxyphenyl)pyruvate + L-Glutamate in the cytosol. Tyrosine transaminase (EC 2.6.1.1, 2.6.1.5, 2.6.1.57), encoded by WP_050694443.1 or WP_050695222.1 or WP_050695513.1.
- 2-Oxoglutarate + L-Phenylalanine ⇌ L-Glutamate + Phenylpyruvate in the cytosol. Phenylalanine transaminase (EC 2.6.1.9), encoded by WP_050694443.1 or WP_050695222.1 or WP_050695513.1.
- H+ + Prephenate → CO2 + H2O + Phenylpyruvate in the cytosol. Prephenate dehydratase (EC 4.2.1.91), encoded by WP_050695575.1.
- H+ + Indolepyruvate ⇌ CO2 + Indole 3 acetaldehyde in the cytosol. Indole 3 pyruvate decarboxylase (EC 4.1.1.74), no gene assigned.